One subsystem of FNED7-bin-7 (celawson87/reverseEcology), a genome-scale metabolic model of an organism or community that the file does not name: 10 reactions and 6 genes.
The model file names no subsystems; reactions are grouped by the subsystem or pathway that their identifiers have in BiGG, VMH, KEGG or MetaCyc, so a group may be only a fragment of its pathway.

reaction | equation | compartment | EC | gene rule | PMID
ATP dCDP phosphotransferase | ATP + dCDP <=> ADP + dCTP | cytosol | 2.7.4.6 | FNED7-bin-7_CDS_800 | -
ATP:deoxyuridine 5'-phosphotransferase | ATP + Deoxyuridine <=> ADP + H+ + dUMP | cytosol | 2.7.1.21 | FNED7-bin-7_CDS_426 | -
uracil hydro lyase adding D ribose 5 phosphatepseudouridine 5 phosphate forming | Uracil + ribose-5-phosphate => H2O + Pseudouridine 5'-phosphate | cytosol | 3.2.-.-, 4.2.1.70 | FNED7-bin-7_CDS_843 or FNED7-bin-7_CDS_495 | -
ATP dUDP phosphotransferase | ATP + dUDP <=> ADP + dUTP | cytosol | 2.7.4.6 | FNED7-bin-7_CDS_800 | -
dUTP nucleotidohydrolase | H2O + dUTP => PPi + 2 H+ + dUMP | cytosol | 3.6.1.19, 3.6.1.23 | FNED7-bin-7_CDS_429 | -
ATP:thymidine 5'-phosphotransferase | ATP + Thymidine <=> ADP + H+ + dTMP | cytosol | 2.7.1.21 | FNED7-bin-7_CDS_426 | -
ATP dTDP phosphotransferase | ATP + dTDP <=> ADP + TTP | cytosol | 2.7.4.6 | FNED7-bin-7_CDS_800 | -
ATP CDP phosphotransferase | ATP + CDP <=> ADP + CTP | cytosol | 2.7.4.6 | FNED7-bin-7_CDS_800 | -
NADPH oxidized thioredoxin oxidoreductase | NADPH + H+ + trdox <=> NADP + trdrd | cytosol | 1.6.4.5, 1.8.1.9 | FNED7-bin-7_CDS_700 | -
ATP UDP phosphotransferase | ATP + UDP <=> ADP + UTP | cytosol | 2.7.4.6 | FNED7-bin-7_CDS_800 | -

Genes: FNED7-bin-7_CDS_800, FNED7-bin-7_CDS_426, FNED7-bin-7_CDS_843, FNED7-bin-7_CDS_495, FNED7-bin-7_CDS_429, FNED7-bin-7_CDS_700

Subsystem: Pyrimidine metabolism